One subsystem of AGORA2 Escherichia coli 89 0511, a genome-scale metabolic model of Escherichia coli 89 0511, version 2.01: 38 reactions and 63 genes.

1. 6-phospho-beta-glucosidase, EC 3.2.1.86
   H2O + Salicin 6-phosphate => 2-(Hydroxymethyl)phenol + D-Glucose 6-phosphate  (cytosol)
   Genes: BE19_RS07700 or WP_000078748.1 or WP_000110348.1 or WP_001301828.1

2. alpha-D-Glucose 6-phosphate ketol-isomerase, EC 5.3.1.9
   D-Glucose 6-phosphate <=> beta-D-glucose 6-phosphate  (cytosol)
   Genes: BE19_RS01845 or WP_000789986.1

3. beta-D-Glucose 6-phosphate ketol-isomerase, EC 5.3.1.9
   beta-D-glucose 6-phosphate <=> D-Fructose 6-phosphate  (cytosol)
   Genes: BE19_RS01845 or WP_000789986.1

4. Phosphofructokinase, EC 2.7.1.11
   ATP + D-Fructose 6-phosphate => ADP + D-Fructose 1,6-bisphosphate + H+  (cytosol)
   Genes: 1005399.3.2281_23.peg or 1005399.3.4853_22.peg

5. Fructose-Bisphosphate Aldolase, EC 4.1.2.13
   D-Fructose 1,6-bisphosphate <=> Dihydroxyacetone phosphate + Glyceraldehyde 3-phosphate  (cytosol)
   Genes: 1005399.3.2730_4.peg or 1005399.3.3667_5.peg or 1005399.3.4210_5.peg

6. Triose-Phosphate Isomerase, EC 5.3.1.1
   Dihydroxyacetone phosphate <=> Glyceraldehyde 3-phosphate  (cytosol)
   Genes: 1005399.3.4857_45.peg

7. Glyceraldehyde-3-Phosphate Dehydrogenase, EC 1.2.1.12, 1.2.1.59
   Glyceraldehyde 3-phosphate + NAD+ + phosphate <=> 3-Phospho-D-glyceroyl phosphate + H+ + NADH  (cytosol)

8. Acylphosphatase, EC 3.6.1.7
   3-Phospho-D-glyceroyl phosphate + H2O => 3-Phospho-D-glycerate + H+ + phosphate  (cytosol)
   Genes: BE19_RS19295

9. Phosphoglycerate Kinase, EC 2.7.2.3
   3-Phospho-D-glycerate + ATP <=> 3-Phospho-D-glyceroyl phosphate + ADP  (cytosol)
   Genes: 1005399.3.3668_30.peg

10. Diphosphoglyceromutase, EC 5.4.2.4
   3-Phospho-D-glyceroyl phosphate <=> 2,3-bisphosphonato-D-glycerate(5-) + H+  (cytosol)
   Genes: BE19_RS12060 or BE19_RS12150

11. Phosphoglycerate Mutase, EC 5.4.2.1, 5.4.2.11, 5.4.2.12
   D-Glycerate 2-phosphate <=> 3-Phospho-D-glycerate  (cytosol)
   Genes: 1005399.3.4402_34.peg or 1005399.3.5278_33.peg or 1005399.3.891_33.peg

12. Fructose-Bisphosphatase, EC 3.1.3.11
   D-Fructose 1,6-bisphosphate + H2O => D-Fructose 6-phosphate + phosphate  (cytosol)
   Genes: 1005399.3.3677_10.peg or 1005399.3.4863_10.peg or 1005399.3.5121_8.peg

13. Glucose-6-Phosphate Isomerase, EC 5.3.1.9
   D-Glucose 6-phosphate <=> D-Fructose 6-phosphate  (cytosol)
   Genes: 1005399.3.4899_27.peg

14. phosphoglucomutase, EC 5.4.2.2
   beta D-Glucose 1-phosphate <=> beta-D-glucose 6-phosphate  (cytosol)
   Genes: (WP_000775783.1 or BE19_RS16120) or (WP_000775783.1 or BE19_RS16120)

15. Phosphoglucomutase, EC 5.4.2.2, 5.4.2.5, 5.4.2.8
   D-Glucose 1-phosphate <=> D-Glucose 6-phosphate  (cytosol)
   Genes: BE19_RS20925 or (WP_000775783.1 or BE19_RS16120)

16. Salicin 6 phosphate glucohydrolase, EC 3.2.1.86
   H2O + Salicin 6-phosphate => 2-(Hydroxymethyl)phenol + beta-D-glucose 6-phosphate  (cytosol)
   Genes: BE19_RS08655 or (WP_000078748.1 or WP_001301828.1 or WP_000110348.1 or BE19_RS07700) or (BE19_RS07700 or WP_000110348.1 or WP_001301828.1 or WP_000078748.1)

17. Arbutin 6-phosphate glucohydrolase, EC 3.2.1.86
   Arbutin 6-phosphate + H2O => D-Glucose 6-phosphate + Hydroquinone  (cytosol)
   Genes: WP_001301828.1 or WP_000110348.1 or WP_000078748.1 or BE19_RS07700

18. Arbutin 6-phosphate glucohydrolase, EC 3.2.1.86
   Arbutin 6-phosphate + H2O => beta-D-glucose 6-phosphate + Hydroquinone  (cytosol)
   Genes: BE19_RS08655 or (BE19_RS07700 or WP_000078748.1 or WP_000110348.1 or WP_001301828.1) or (BE19_RS07700 or WP_001301828.1 or WP_000110348.1 or WP_000078748.1)

19. alpha-D-Hexose 1-phosphate 1,6-phosphomutase
   alpha-D-Hexose 1-phosphate <=> alpha-D-Hexose 6-phosphate  (cytosol)
   Genes: WP_000775783.1 or BE19_RS16120

20. alcohol dehydrogenase (ethanol), EC 1.1.1.1, 1.1.1.71
   Ethanol + NAD+ <=> Acetaldehyde + H+ + NADH  (cytosol)
   Genes: (BE19_RS14830 or BE19_RS22680 or BE19_RS00655 or BE19_RS04285 or BE19_RS04720) or (BE19_RS00655 or BE19_RS22680 or BE19_RS04285 or BE19_RS04720 or BE19_RS14830)

21. Aldehyde Dehydrogenase (Acetaldehyde, NAD), EC 1.2.1.3, 1.2.1.5
   Acetaldehyde + H2O + NAD+ => Acetate + 2 H+ + NADH  (cytosol)
   Genes: WP_000115947.1 or WP_001075665.1 or WP_000048659.1 or WP_001301920.1 or WP_000153502.1

22. Acetyl Coenzyme A Synthetase, EC 6.2.1.1
   Acetate + ATP + CoA => Acetyl-CoA + AMP + Diphosphate  (cytosol)
   Genes: BE19_RS01615 or WP_000078217.1

23. pyruvate dehydrogenase (dihydrolipoamide) reversible, EC 2.3.1.12
   S-Acetyldihydrolipoamide + CoA <=> Acetyl-CoA + dihydrolipoamide  (cytosol)
   Genes: BE19_RS23940

24. pyruvate dehydrogenase (dihydrolipoamide dehydrogenase), EC 1.8.1.4
   dihydrolipoamide + NAD+ => H+ + lipoamide + NADH  (cytosol)
   Genes: BE19_RS23935 or BE19_RS23935 or BE19_RS22835

25. aldehyde dehydrogenase D glyceraldehyde NAD
   D-Glyceraldehyde + H2O + NAD+ => D-glycerate + 2 H+ + NADH  (cytosol)
   Genes: WP_001301920.1 or WP_000153502.1 or WP_000115947.1 or WP_001075665.1 or WP_000048659.1

26. 6-phospho-beta-glucosidase, EC 3.2.1.86
   6-Phospho-beta-D-glucosyl-(1,4)-D-glucose + H2O => D-Glucose 6-phosphate + D-glucose  (cytosol)
   Genes: (BE19_RS07700 or WP_000078748.1 or WP_000110348.1 or WP_001301828.1) or (WP_001301828.1 or WP_000110348.1 or WP_000078748.1 or BE19_RS07700)

27. aldose 1-epimerase (glucose), reversible, EC 5.1.3.3
   beta D-glucose <=> D-glucose  (cytosol)
   Genes: (WP_001167549.1 or BE19_RS20585) or BE19_RS20570

28. Hexokinase (D-Glucose:ATP), EC 2.7.1.1, 2.7.1.2
   ATP + D-glucose => ADP + D-Glucose 6-phosphate + H+  (cytosol)
   Genes: BE19_RS10105 or WP_000170346.1

29. Enolase, EC 4.2.1.11
   D-Glycerate 2-phosphate <=> H2O + Phosphoenolpyruvate  (cytosol)
   Genes: 1005399.3.3496_3.peg

30. Pyruvate Kinase, EC 2.7.1.40
   ADP + H+ + Phosphoenolpyruvate => ATP + Pyruvate  (cytosol)
   Genes: 1005399.3.2231_36.peg or 1005399.3.2427_36.peg

31. L-Lactate Dehydrogenase, EC 1.1.1.27
   L-lactate + NAD+ <=> H+ + NADH + Pyruvate  (cytosol)
   Genes: BE19_RS04210 or BE19_RS04210

32. phosphoenolpyruvate synthase, EC 2.7.9.2
   ATP + H2O + Pyruvate => AMP + 2 H+ + Phosphoenolpyruvate + phosphate  (cytosol)
   Genes: BE19_RS13995 or WP_000069324.1

33. fructose-1-phosphate kinase, EC 2.7.1.56
   ATP + D-Fructose 1-phosphate => ADP + D-Fructose 1,6-bisphosphate + H+  (cytosol)
   Genes: ((BE19_RS11345 or WP_000091263.1) and unknown gene) or (WP_000053415.1 or BE19_RS20580)

34. Glucose-1-phosphatase, irreversible
   D-Glucose 1-phosphate + H2O => D-glucose + phosphate  (cytosol)
   Genes: BE19_RS18740

35. glucose-1-phosphate adenylyltransferase, EC 2.7.7.27
   ATP + D-Glucose 1-phosphate + H+ => ADP alpha-D-glucoside(2-) + Diphosphate  (cytosol)
   Genes: unknown gene and (WP_000253975.1 or BE19_RS05430)

36. ATPD-glucose 6-phosphotransferase, EC 2.7.1.1
   ATP + beta D-glucose => ADP + beta-D-glucose 6-phosphate + H+  (cytosol)
   Genes: WP_000170346.1 or BE19_RS10105

37. 3-Phospho-D-erythronate hydro-lyase
   3-Phospho-D-erythronate <=> H2O + Phosphoenol-4-deoxy-3-tetrulosonate  (cytosol)
   Genes: WP_001255621.1 or BE19_RS10915

38. Phosphofructokinase, EC 2.7.1.11
   ATP + D-Tagatose 6-phosphate => ADP + H+ + D-Tagatose 1,6-biphosphate  (cytosol)
   Genes: ((WP_000091263.1 or BE19_RS11345) and unknown gene) or BE19_RS02055 or (BE19_RS20580 or WP_000053415.1)

Genes: BE19_RS07700, WP_000078748.1, WP_000110348.1, WP_001301828.1, BE19_RS08655, BE19_RS01615, WP_000078217.1, BE19_RS19295, WP_000775783.1, BE19_RS16120, BE19_RS14830, BE19_RS22680, BE19_RS00655, BE19_RS04285, BE19_RS04720, WP_000115947.1, WP_001075665.1, WP_000048659.1, WP_001301920.1, WP_000153502.1, BE19_RS12060, BE19_RS12150, 1005399.3.3496_3.peg, 1005399.3.2730_4.peg, 1005399.3.3667_5.peg, 1005399.3.4210_5.peg, 1005399.3.3677_10.peg, 1005399.3.4863_10.peg, 1005399.3.5121_8.peg, BE19_RS11345, WP_000091263.1, WP_000053415.1, BE19_RS20580, BE19_RS18740, BE19_RS01845, WP_000789986.1, WP_001167549.1, BE19_RS20585, BE19_RS20570, WP_000253975.1, BE19_RS05430, BE19_RS10105, WP_000170346.1, BE19_RS04210, BE19_RS23940, BE19_RS23935, BE19_RS22835, WP_001255621.1, BE19_RS10915, 1005399.3.2281_23.peg, 1005399.3.4853_22.peg, BE19_RS02055, 1005399.3.4899_27.peg, 1005399.3.3668_30.peg, 1005399.3.4402_34.peg, 1005399.3.5278_33.peg, 1005399.3.891_33.peg, BE19_RS20925, BE19_RS13995, WP_000069324.1, 1005399.3.2231_36.peg, 1005399.3.2427_36.peg, 1005399.3.4857_45.peg

Subsystem: Glycolysis/gluconeogenesis